A KEGG organism pathway
Organism: Vibrio parahaemolyticus RIMD 2210633 (Prokaryotes > Bacteria > other Gammaproteobacteria > Vibrio)
The steps and any description are KEGG's general ones. This genome's genes are matched to them by orthology.

Reaction sequence 1:
1. Acetyl-[acyl-carrier protein] + Malonyl-[acyl-carrier protein] => Acetoacetyl-[acp]. Acetyl-[acyl-carrier protein] + Malonyl-[acyl-carrier protein] <=> Acetoacetyl-[acp] + CO2 + Acyl-carrier protein (R04355, EC 2.3.1.179, 2.3.1.41). Catalysed by 3-oxoacyl-[acyl-carrier-protein] synthase I: VP0884, VP2194; 3-oxoacyl-[acyl-carrier-protein] synthase II: VP0881, VP2052.
2. Acetoacetyl-[acp] => (3R)-3-Hydroxybutanoyl-[acyl-carrier protein]. (3R)-3-Hydroxybutanoyl-[acyl-carrier protein] + NADP+ <=> Acetoacetyl-[acp] + NADPH + H+ (R04533, EC 1.1.1.100). Catalysed by 3-oxoacyl-[acyl-carrier protein] reductase: VP0882, VP2054, VPA0626, VPA1117, VPA1304.
3. (3R)-3-Hydroxybutanoyl-[acyl-carrier protein] => But-2-enoyl-[acyl-carrier protein]. (3R)-3-Hydroxybutanoyl-[acyl-carrier protein] <=> But-2-enoyl-[acyl-carrier protein] + H2O (R04428, EC 4.2.1.59). Catalysed by 3-hydroxyacyl-[acyl-carrier protein] dehydratase / trans-2-decenoyl-[acyl-carrier protein] isomerase: VP1591; 3-hydroxyacyl-[acyl-carrier-protein] dehydratase: VP2307.
4. But-2-enoyl-[acyl-carrier protein] => Butyryl-[acp]. Butyryl-[acp] + NAD+ <=> But-2-enoyl-[acyl-carrier protein] + NADH + H+ (R04429, EC 1.3.1.9). Catalysed by enoyl-[acyl-carrier protein] reductase / trans-2-enoyl-CoA reductase (NAD+): VP1231, VPA0870.
5. Butyryl-[acp] + Malonyl-[acyl-carrier protein] => 3-Oxohexanoyl-[acp]. Butyryl-[acp] + Malonyl-[acyl-carrier protein] <=> 3-Oxohexanoyl-[acp] + CO2 + Acyl-carrier protein (R04952, EC 2.3.1.179, 2.3.1.41). Catalysed by 3-oxoacyl-[acyl-carrier-protein] synthase I: VP0884, VP2194; 3-oxoacyl-[acyl-carrier-protein] synthase II: VP0881, VP2052.
6. 3-Oxohexanoyl-[acp] => (3R)-3-Hydroxyhexanoyl-[acyl-carrier protein]. (3R)-3-Hydroxyhexanoyl-[acyl-carrier protein] + NADP+ <=> 3-Oxohexanoyl-[acp] + NADPH + H+ (R04953, EC 1.1.1.100). Catalysed by 3-oxoacyl-[acyl-carrier protein] reductase: VP0882, VP2054, VPA0626, VPA1117, VPA1304.
7. (3R)-3-Hydroxyhexanoyl-[acyl-carrier protein] => trans-Hex-2-enoyl-[acp]. (3R)-3-Hydroxyhexanoyl-[acyl-carrier protein] <=> trans-Hex-2-enoyl-[acp] + H2O (R04954, EC 4.2.1.59). Catalysed by 3-hydroxyacyl-[acyl-carrier protein] dehydratase / trans-2-decenoyl-[acyl-carrier protein] isomerase: VP1591; 3-hydroxyacyl-[acyl-carrier-protein] dehydratase: VP2307.
8. trans-Hex-2-enoyl-[acp] => Hexanoyl-[acp]. Hexanoyl-[acp] + NAD+ <=> trans-Hex-2-enoyl-[acp] + NADH + H+ (R04955, EC 1.3.1.9). Catalysed by enoyl-[acyl-carrier protein] reductase / trans-2-enoyl-CoA reductase (NAD+): VP1231, VPA0870.
9. Hexanoyl-[acp] + Malonyl-[acyl-carrier protein] => 3-Oxooctanoyl-[acp]. Hexanoyl-[acp] + Malonyl-[acyl-carrier protein] <=> 3-Oxooctanoyl-[acp] + CO2 + Acyl-carrier protein (R04957, EC 2.3.1.179, 2.3.1.41). Catalysed by 3-oxoacyl-[acyl-carrier-protein] synthase I: VP0884, VP2194; 3-oxoacyl-[acyl-carrier-protein] synthase II: VP0881, VP2052.
10. 3-Oxooctanoyl-[acp] => (3R)-3-Hydroxyoctanoyl-[acyl-carrier protein]. (3R)-3-Hydroxyoctanoyl-[acyl-carrier protein] + NADP+ <=> 3-Oxooctanoyl-[acp] + NADPH + H+ (R04536, EC 1.1.1.100). Catalysed by 3-oxoacyl-[acyl-carrier protein] reductase: VP0882, VP2054, VPA0626, VPA1117, VPA1304.
11. (3R)-3-Hydroxyoctanoyl-[acyl-carrier protein] => trans-Oct-2-enoyl-[acp]. (3R)-3-Hydroxyoctanoyl-[acyl-carrier protein] <=> trans-Oct-2-enoyl-[acp] + H2O (R04537, EC 4.2.1.59). Catalysed by 3-hydroxyacyl-[acyl-carrier protein] dehydratase / trans-2-decenoyl-[acyl-carrier protein] isomerase: VP1591; 3-hydroxyacyl-[acyl-carrier-protein] dehydratase: VP2307.
12. trans-Oct-2-enoyl-[acp] => Octanoyl-[acp]. Octanoyl-[acp] + NAD+ <=> trans-Oct-2-enoyl-[acp] + NADH + H+ (R04958, EC 1.3.1.9). Catalysed by enoyl-[acyl-carrier protein] reductase / trans-2-enoyl-CoA reductase (NAD+): VP1231, VPA0870.
13. Octanoyl-[acp] + Malonyl-[acyl-carrier protein] => 3-Oxodecanoyl-[acp]. Octanoyl-[acp] + Malonyl-[acyl-carrier protein] <=> 3-Oxodecanoyl-[acp] + CO2 + Acyl-carrier protein (R04960, EC 2.3.1.179, 2.3.1.41). Catalysed by 3-oxoacyl-[acyl-carrier-protein] synthase I: VP0884, VP2194; 3-oxoacyl-[acyl-carrier-protein] synthase II: VP0881, VP2052.
14. 3-Oxodecanoyl-[acp] => (3R)-3-Hydroxydecanoyl-[acyl-carrier protein]. (3R)-3-Hydroxydecanoyl-[acyl-carrier protein] + NADP+ <=> 3-Oxodecanoyl-[acp] + NADPH (R04534, EC 1.1.1.100). Catalysed by 3-oxoacyl-[acyl-carrier protein] reductase: VP0882, VP2054, VPA0626, VPA1117, VPA1304.
15. (3R)-3-Hydroxydecanoyl-[acyl-carrier protein] => trans-Dec-2-enoyl-[acp]. (3R)-3-Hydroxydecanoyl-[acyl-carrier protein] <=> trans-Dec-2-enoyl-[acp] + H2O (R04535, EC 4.2.1.59). Catalysed by 3-hydroxyacyl-[acyl-carrier protein] dehydratase / trans-2-decenoyl-[acyl-carrier protein] isomerase: VP1591; 3-hydroxyacyl-[acyl-carrier-protein] dehydratase: VP2307.
16. trans-Dec-2-enoyl-[acp] => Decanoyl-[acp]. Decanoyl-[acp] + NAD+ <=> trans-Dec-2-enoyl-[acp] + NADH + H+ (R04961, EC 1.3.1.9). Catalysed by enoyl-[acyl-carrier protein] reductase / trans-2-enoyl-CoA reductase (NAD+): VP1231, VPA0870.
17. Decanoyl-[acp] + Malonyl-[acyl-carrier protein] => 3-Oxododecanoyl-[acp]. Decanoyl-[acp] + Malonyl-[acyl-carrier protein] <=> 3-Oxododecanoyl-[acp] + CO2 + Acyl-carrier protein (R04963, EC 2.3.1.179, 2.3.1.41). Catalysed by 3-oxoacyl-[acyl-carrier-protein] synthase I: VP0884, VP2194; 3-oxoacyl-[acyl-carrier-protein] synthase II: VP0881, VP2052.
18. 3-Oxododecanoyl-[acp] => (3R)-3-Hydroxydodecanoyl-[acyl-carrier protein]. (3R)-3-Hydroxydodecanoyl-[acyl-carrier protein] + NADP+ <=> 3-Oxododecanoyl-[acp] + NADPH + H+ (R04964, EC 1.1.1.100). Catalysed by 3-oxoacyl-[acyl-carrier protein] reductase: VP0882, VP2054, VPA0626, VPA1117, VPA1304.
19. (3R)-3-Hydroxydodecanoyl-[acyl-carrier protein] => trans-Dodec-2-enoyl-[acp]. (3R)-3-Hydroxydodecanoyl-[acyl-carrier protein] <=> trans-Dodec-2-enoyl-[acp] + H2O (R04965, EC 4.2.1.59). Catalysed by 3-hydroxyacyl-[acyl-carrier protein] dehydratase / trans-2-decenoyl-[acyl-carrier protein] isomerase: VP1591; 3-hydroxyacyl-[acyl-carrier-protein] dehydratase: VP2307.
20. trans-Dodec-2-enoyl-[acp] => Dodecanoyl-[acyl-carrier protein]. Dodecanoyl-[acyl-carrier protein] + NAD+ <=> trans-Dodec-2-enoyl-[acp] + NADH + H+ (R04724, EC 1.3.1.9). Catalysed by enoyl-[acyl-carrier protein] reductase / trans-2-enoyl-CoA reductase (NAD+): VP1231, VPA0870.
21. Dodecanoyl-[acyl-carrier protein] + Malonyl-[acyl-carrier protein] => 3-Oxotetradecanoyl-[acp]. Dodecanoyl-[acyl-carrier protein] + Malonyl-[acyl-carrier protein] <=> 3-Oxotetradecanoyl-[acp] + CO2 + Acyl-carrier protein (R04726, EC 2.3.1.179, 2.3.1.41). Catalysed by 3-oxoacyl-[acyl-carrier-protein] synthase I: VP0884, VP2194; 3-oxoacyl-[acyl-carrier-protein] synthase II: VP0881, VP2052.
22. 3-Oxotetradecanoyl-[acp] => (3R)-3-Hydroxytetradecanoyl-[acyl-carrier protein]. (3R)-3-Hydroxytetradecanoyl-[acyl-carrier protein] + NADP+ <=> 3-Oxotetradecanoyl-[acp] + NADPH + H+ (R04566, EC 1.1.1.100). Catalysed by 3-oxoacyl-[acyl-carrier protein] reductase: VP0882, VP2054, VPA0626, VPA1117, VPA1304.
23. (3R)-3-Hydroxytetradecanoyl-[acyl-carrier protein] => trans-Tetradec-2-enoyl-[acp]. (3R)-3-Hydroxytetradecanoyl-[acyl-carrier protein] <=> trans-Tetradec-2-enoyl-[acp] + H2O (R04568, EC 4.2.1.59). Catalysed by 3-hydroxyacyl-[acyl-carrier protein] dehydratase / trans-2-decenoyl-[acyl-carrier protein] isomerase: VP1591; 3-hydroxyacyl-[acyl-carrier-protein] dehydratase: VP2307.
24. trans-Tetradec-2-enoyl-[acp] => Tetradecanoyl-[acp]. Tetradecanoyl-[acp] + NAD+ <=> trans-Tetradec-2-enoyl-[acp] + NADH + H+ (R04966, EC 1.3.1.9). Catalysed by enoyl-[acyl-carrier protein] reductase / trans-2-enoyl-CoA reductase (NAD+): VP1231, VPA0870.
25. Tetradecanoyl-[acp] + Malonyl-[acyl-carrier protein] => 3-Oxohexadecanoyl-[acp]. Tetradecanoyl-[acp] + Malonyl-[acyl-carrier protein] <=> 3-Oxohexadecanoyl-[acp] + CO2 + Acyl-carrier protein (R04968, EC 2.3.1.179, 2.3.1.41). Catalysed by 3-oxoacyl-[acyl-carrier-protein] synthase I: VP0884, VP2194; 3-oxoacyl-[acyl-carrier-protein] synthase II: VP0881, VP2052.
26. 3-Oxohexadecanoyl-[acp] => (3R)-3-Hydroxypalmitoyl-[acyl-carrier protein]. (3R)-3-Hydroxypalmitoyl-[acyl-carrier protein] + NADP+ <=> 3-Oxohexadecanoyl-[acp] + NADPH + H+ (R04543, EC 1.1.1.100). Catalysed by 3-oxoacyl-[acyl-carrier protein] reductase: VP0882, VP2054, VPA0626, VPA1117, VPA1304.
27. (3R)-3-Hydroxypalmitoyl-[acyl-carrier protein] => trans-Hexadec-2-enoyl-[acp]. (3R)-3-Hydroxypalmitoyl-[acyl-carrier protein] <=> trans-Hexadec-2-enoyl-[acp] + H2O (R04544, EC 4.2.1.59). Catalysed by 3-hydroxyacyl-[acyl-carrier protein] dehydratase / trans-2-decenoyl-[acyl-carrier protein] isomerase: VP1591; 3-hydroxyacyl-[acyl-carrier-protein] dehydratase: VP2307.
28. trans-Hexadec-2-enoyl-[acp] => Hexadecanoyl-[acp]. Hexadecanoyl-[acp] + NAD+ <=> trans-Hexadec-2-enoyl-[acp] + NADH + H+ (R04969, EC 1.3.1.9). Catalysed by enoyl-[acyl-carrier protein] reductase / trans-2-enoyl-CoA reductase (NAD+): VP1231, VPA0870.

Reaction sequence 2 (genes listed for only part of it):
1. Palmitoyl-CoA => trans-Hexadec-2-enoyl-CoA. Palmitoyl-CoA + FAD <=> trans-Hexadec-2-enoyl-CoA + FADH2 (R01279, EC 1.3.99.-). Catalysed by acyl-CoA dehydrogenase: VP1230, VP2289.
2. trans-Hexadec-2-enoyl-CoA <=> (S)-3-Hydroxyhexadecanoyl-CoA. (S)-3-Hydroxyhexadecanoyl-CoA <=> trans-Hexadec-2-enoyl-CoA + H2O (R04738, EC 4.2.1.17). Catalysed by 3-hydroxyacyl-CoA dehydrogenase / enoyl-CoA hydratase / 3-hydroxybutyryl-CoA epimerase: VP2208; 3-hydroxyacyl-CoA dehydrogenase / enoyl-CoA hydratase / 3-hydroxybutyryl-CoA epimerase / enoyl-CoA isomerase: VP0030.
3. (S)-3-Hydroxyhexadecanoyl-CoA <=> 3-Oxopalmitoyl-CoA. (S)-3-Hydroxyhexadecanoyl-CoA + NAD+ <=> 3-Oxopalmitoyl-CoA + NADH + H+ (R04737, EC 1.1.1.35). Catalysed by 3-hydroxyacyl-CoA dehydrogenase / enoyl-CoA hydratase / 3-hydroxybutyryl-CoA epimerase: VP2208; 3-hydroxyacyl-CoA dehydrogenase / enoyl-CoA hydratase / 3-hydroxybutyryl-CoA epimerase / enoyl-CoA isomerase: VP0030.
4. 3-Oxopalmitoyl-CoA <=> Tetradecanoyl-CoA + Acetyl-CoA. Tetradecanoyl-CoA + Acetyl-CoA <=> CoA + 3-Oxopalmitoyl-CoA (R03991, EC 2.3.1.16). Catalysed by acetyl-CoA acyltransferase: VP0029, VP2209.
5. Tetradecanoyl-CoA => trans-Tetradec-2-enoyl-CoA. Tetradecanoyl-CoA + FAD <=> trans-Tetradec-2-enoyl-CoA + FADH2 (R03990, EC 1.3.99.-). Catalysed by acyl-CoA dehydrogenase: VP1230, VP2289.
6. trans-Tetradec-2-enoyl-CoA <=> (S)-3-Hydroxytetradecanoyl-CoA. (S)-3-Hydroxytetradecanoyl-CoA <=> trans-Tetradec-2-enoyl-CoA + H2O (R04740, EC 4.2.1.17). Catalysed by 3-hydroxyacyl-CoA dehydrogenase / enoyl-CoA hydratase / 3-hydroxybutyryl-CoA epimerase: VP2208; 3-hydroxyacyl-CoA dehydrogenase / enoyl-CoA hydratase / 3-hydroxybutyryl-CoA epimerase / enoyl-CoA isomerase: VP0030.
7. (S)-3-Hydroxytetradecanoyl-CoA <=> 3-Oxotetradecanoyl-CoA. (S)-3-Hydroxytetradecanoyl-CoA + NAD+ <=> 3-Oxotetradecanoyl-CoA + NADH (R04739, EC 1.1.1.35). Catalysed by 3-hydroxyacyl-CoA dehydrogenase / enoyl-CoA hydratase / 3-hydroxybutyryl-CoA epimerase: VP2208; 3-hydroxyacyl-CoA dehydrogenase / enoyl-CoA hydratase / 3-hydroxybutyryl-CoA epimerase / enoyl-CoA isomerase: VP0030.
8. 3-Oxotetradecanoyl-CoA <=> Lauroyl-CoA + Acetyl-CoA. Lauroyl-CoA + Acetyl-CoA <=> CoA + 3-Oxotetradecanoyl-CoA (R03858, EC 2.3.1.16). Catalysed by acetyl-CoA acyltransferase: VP0029, VP2209.
9. Lauroyl-CoA => 2-trans-Dodecenoyl-CoA. Lauroyl-CoA + FAD <=> 2-trans-Dodecenoyl-CoA + FADH2 (R03857, EC 1.3.99.-). Catalysed by acyl-CoA dehydrogenase: VP1230, VP2289.
10. 2-trans-Dodecenoyl-CoA <=> (S)-3-Hydroxydodecanoyl-CoA. (S)-3-Hydroxydodecanoyl-CoA <=> 2-trans-Dodecenoyl-CoA + H2O (R04170, EC 4.2.1.17). Catalysed by 3-hydroxyacyl-CoA dehydrogenase / enoyl-CoA hydratase / 3-hydroxybutyryl-CoA epimerase: VP2208; 3-hydroxyacyl-CoA dehydrogenase / enoyl-CoA hydratase / 3-hydroxybutyryl-CoA epimerase / enoyl-CoA isomerase: VP0030.
11. (S)-3-Hydroxydodecanoyl-CoA <=> 3-Oxododecanoyl-CoA. (S)-3-Hydroxydodecanoyl-CoA + NAD+ <=> 3-Oxododecanoyl-CoA + NADH + H+ (R04741, EC 1.1.1.35). Catalysed by 3-hydroxyacyl-CoA dehydrogenase / enoyl-CoA hydratase / 3-hydroxybutyryl-CoA epimerase: VP2208; 3-hydroxyacyl-CoA dehydrogenase / enoyl-CoA hydratase / 3-hydroxybutyryl-CoA epimerase / enoyl-CoA isomerase: VP0030.
12. 3-Oxododecanoyl-CoA <=> Decanoyl-CoA + Acetyl-CoA. Decanoyl-CoA + Acetyl-CoA <=> CoA + 3-Oxododecanoyl-CoA (R04742, EC 2.3.1.16). Catalysed by acetyl-CoA acyltransferase: VP0029, VP2209.
13. Decanoyl-CoA => trans-Dec-2-enoyl-CoA. Decanoyl-CoA + FAD <=> trans-Dec-2-enoyl-CoA + FADH2 (R04754, EC 1.3.99.-). Catalysed by acyl-CoA dehydrogenase: VP1230, VP2289.
14. trans-Dec-2-enoyl-CoA <=> (S)-Hydroxydecanoyl-CoA. (S)-Hydroxydecanoyl-CoA <=> trans-Dec-2-enoyl-CoA + H2O (R04744, EC 4.2.1.17). Catalysed by 3-hydroxyacyl-CoA dehydrogenase / enoyl-CoA hydratase / 3-hydroxybutyryl-CoA epimerase: VP2208; 3-hydroxyacyl-CoA dehydrogenase / enoyl-CoA hydratase / 3-hydroxybutyryl-CoA epimerase / enoyl-CoA isomerase: VP0030.
15. (S)-Hydroxydecanoyl-CoA <=> 3-Oxodecanoyl-CoA. Reaction R04743. No gene is listed for this step.
16. 3-Oxodecanoyl-CoA <=> Octanoyl-CoA + Acetyl-CoA. Octanoyl-CoA + Acetyl-CoA <=> CoA + 3-Oxodecanoyl-CoA (R03778, EC 2.3.1.16). Catalysed by acetyl-CoA acyltransferase: VP0029, VP2209.
17. Octanoyl-CoA => trans-Oct-2-enoyl-CoA. Octanoyl-CoA + FAD <=> trans-Oct-2-enoyl-CoA + FADH2 (R03777, EC 1.3.99.-). Catalysed by acyl-CoA dehydrogenase: VP1230, VP2289.
18. trans-Oct-2-enoyl-CoA <=> (S)-3-Hydroxyoctanoyl-CoA. (S)-3-Hydroxyoctanoyl-CoA <=> trans-Oct-2-enoyl-CoA + H2O (R04746, EC 4.2.1.17). Catalysed by 3-hydroxyacyl-CoA dehydrogenase / enoyl-CoA hydratase / 3-hydroxybutyryl-CoA epimerase: VP2208; 3-hydroxyacyl-CoA dehydrogenase / enoyl-CoA hydratase / 3-hydroxybutyryl-CoA epimerase / enoyl-CoA isomerase: VP0030.
19. (S)-3-Hydroxyoctanoyl-CoA <=> 3-Oxooctanoyl-CoA. (S)-3-Hydroxyoctanoyl-CoA + NAD+ <=> 3-Oxooctanoyl-CoA + NADH + H+ (R04745, EC 1.1.1.35). Catalysed by 3-hydroxyacyl-CoA dehydrogenase / enoyl-CoA hydratase / 3-hydroxybutyryl-CoA epimerase: VP2208; 3-hydroxyacyl-CoA dehydrogenase / enoyl-CoA hydratase / 3-hydroxybutyryl-CoA epimerase / enoyl-CoA isomerase: VP0030.
20. 3-Oxooctanoyl-CoA <=> Hexanoyl-CoA + Acetyl-CoA. Hexanoyl-CoA + Acetyl-CoA <=> CoA + 3-Oxooctanoyl-CoA (R04747, EC 2.3.1.16). Catalysed by acetyl-CoA acyltransferase: VP0029, VP2209.
21. Hexanoyl-CoA => trans-Hex-2-enoyl-CoA. Hexanoyl-CoA + FAD <=> trans-Hex-2-enoyl-CoA + FADH2 (R04751, EC 1.3.99.-). Catalysed by acyl-CoA dehydrogenase: VP1230, VP2289.
22. trans-Hex-2-enoyl-CoA <=> (S)-Hydroxyhexanoyl-CoA. (S)-Hydroxyhexanoyl-CoA <=> trans-Hex-2-enoyl-CoA + H2O (R04749, EC 4.2.1.17). Catalysed by 3-hydroxyacyl-CoA dehydrogenase / enoyl-CoA hydratase / 3-hydroxybutyryl-CoA epimerase: VP2208; 3-hydroxyacyl-CoA dehydrogenase / enoyl-CoA hydratase / 3-hydroxybutyryl-CoA epimerase / enoyl-CoA isomerase: VP0030.
23. (S)-Hydroxyhexanoyl-CoA <=> 3-Oxohexanoyl-CoA. (S)-Hydroxyhexanoyl-CoA + NAD+ <=> 3-Oxohexanoyl-CoA + NADH + H+ (R04748, EC 1.1.1.35). Catalysed by 3-hydroxyacyl-CoA dehydrogenase / enoyl-CoA hydratase / 3-hydroxybutyryl-CoA epimerase: VP2208; 3-hydroxyacyl-CoA dehydrogenase / enoyl-CoA hydratase / 3-hydroxybutyryl-CoA epimerase / enoyl-CoA isomerase: VP0030.
24. 3-Oxohexanoyl-CoA <=> Butanoyl-CoA + Acetyl-CoA. Acetyl-CoA + Butanoyl-CoA <=> CoA + 3-Oxohexanoyl-CoA (R01177, EC 2.3.1.16, 2.3.1.9). Catalysed by acetyl-CoA C-acetyltransferase: VPA0620, VPA1123, VPA1204; acetyl-CoA acyltransferase: VP0029, VP2209.
25. Butanoyl-CoA <=> Crotonoyl-CoA. Butanoyl-CoA + FAD <=> FADH2 + Crotonoyl-CoA (R01175, EC 1.3.99.-). Catalysed by acyl-CoA dehydrogenase: VP1230, VP2289.
26. Crotonoyl-CoA <=> (S)-3-Hydroxybutanoyl-CoA. (S)-3-Hydroxybutanoyl-CoA <=> Crotonoyl-CoA + H2O (R03026, EC 4.2.1.17). Catalysed by 3-hydroxyacyl-CoA dehydrogenase / enoyl-CoA hydratase / 3-hydroxybutyryl-CoA epimerase: VP2208; 3-hydroxyacyl-CoA dehydrogenase / enoyl-CoA hydratase / 3-hydroxybutyryl-CoA epimerase / enoyl-CoA isomerase: VP0030.
27. (S)-3-Hydroxybutanoyl-CoA <=> Acetoacetyl-CoA. (S)-3-Hydroxybutanoyl-CoA + NAD+ <=> Acetoacetyl-CoA + NADH + H+ (R01975, EC 1.1.1.35). Catalysed by 3-hydroxyacyl-CoA dehydrogenase / enoyl-CoA hydratase / 3-hydroxybutyryl-CoA epimerase: VP2208; 3-hydroxyacyl-CoA dehydrogenase / enoyl-CoA hydratase / 3-hydroxybutyryl-CoA epimerase / enoyl-CoA isomerase: VP0030.
28. Acetoacetyl-CoA <=> Acetyl-CoA. 2 Acetyl-CoA <=> CoA + Acetoacetyl-CoA (R00238, EC 2.3.1.16, 2.3.1.9). Catalysed by acetyl-CoA C-acetyltransferase: VPA0620, VPA1123, VPA1204; acetyl-CoA acyltransferase: VP0029, VP2209.

Reaction sequence 3 (genes listed for only part of it):
1. Acetyl-CoA => Malonyl-CoA. ATP + Acetyl-CoA + HCO3- <=> ADP + Orthophosphate + Malonyl-CoA (R00742, EC 6.4.1.2). Catalysed by acetyl-CoA carboxylase, biotin carboxylase subunit: VP2881; acetyl-CoA carboxylase carboxyl transferase subunit alpha: VP2302; acetyl-CoA carboxylase carboxyl transferase subunit beta: VP2189, VPA0795; acetyl-CoA carboxylase biotin carboxyl carrier protein: VP2880.
2. Malonyl-CoA => Malonyl-[acyl-carrier protein]. Malonyl-CoA + Acyl-carrier protein <=> CoA + Malonyl-[acyl-carrier protein] (R01626, EC 2.3.1.39). Catalysed by [acyl-carrier-protein] S-malonyltransferase: VP2055.
3. From the substrate of step 1: Acetyl-CoA => Acetyl-[acyl-carrier protein]. Reaction R01624. No gene is listed for this step.
4. Acetyl-[acyl-carrier protein] + Malonyl-[acyl-carrier protein] => Acetoacetyl-[acp]. Reaction R04355 (VP0884, VP2194, VP0881, VP2052), as in step 1 of reaction sequence 1.
* Alternative to steps 3-4: Acetyl-CoA + Malonyl-[acyl-carrier protein] => Acetoacetyl-[acp]. Acetyl-CoA + Malonyl-[acyl-carrier protein] <=> Acetoacetyl-[acp] + CoA + CO2 (R10707, EC 2.3.1.180). Catalysed by 3-oxoacyl-[acyl-carrier-protein] synthase III: VP2056, VPA0971.

Further reactions:
* Hexadecanoic acid => Palmitoyl-CoA. ATP + Hexadecanoic acid + CoA <=> AMP + Palmitoyl-CoA + Diphosphate (R01280, EC 6.2.1.3). Catalysed by long-chain-fatty-acid---CoA ligase: VP0351, VP0870, VP1964, VPA1152.
* Hexadecanoyl-[acp] => 3-Oxostearoyl-[acp]. Hexadecanoyl-[acp] + Malonyl-[acyl-carrier protein] <=> 3-Oxostearoyl-[acp] + Acyl-carrier protein + CO2 (R07762, EC 2.3.1.179, 2.3.1.41). Catalysed by 3-oxoacyl-[acyl-carrier-protein] synthase I: VP0884, VP2194; 3-oxoacyl-[acyl-carrier-protein] synthase II: VP0881, VP2052.
* 3-Oxostearoyl-[acp] => (3R)-3-Hydroxyoctadecanoyl-[acyl-carrier protein]. 3-Oxostearoyl-[acp] + NADPH + H+ <=> (3R)-3-Hydroxyoctadecanoyl-[acyl-carrier protein] + NADP+ (R07763, EC 1.1.1.100). Catalysed by 3-oxoacyl-[acyl-carrier protein] reductase: VP0882, VP2054, VPA0626, VPA1117, VPA1304.
* (3R)-3-Hydroxyoctadecanoyl-[acyl-carrier protein] => (2E)-Octadecenoyl-[acp]. (3R)-3-Hydroxyoctadecanoyl-[acyl-carrier protein] <=> (2E)-Octadecenoyl-[acp] + H2O (R07764, EC 2.3.1.-, 4.2.1.-). Catalysed by 3-hydroxyacyl-[acyl-carrier-protein] dehydratase: VP2307.
* Links Stearoyl-CoA and Oleoyl-CoA. Stearoyl-CoA + 2 Ferrocytochrome b5 + Oxygen + 2 H+ <=> Oleoyl-CoA + 2 Ferricytochrome b5 + 2 H2O (R02222, EC 1.14.19.1). Catalysed by stearoyl-CoA desaturase (Delta-9 desaturase): VPA0707.

This pathway is Fatty acid metabolism - Vibrio parahaemolyticus RIMD 2210633.
KEGG pathway vpa01212
Class: Pathway map

Modules complete in this genome:
* beta-Oxidation, acyl-CoA synthesis (M00086)
* Fatty acid biosynthesis, initiation (M00082)
* Fatty acid biosynthesis, elongation (M00083)
* beta-Oxidation (M00087)
